One subsystem of AGORA 1.03 Staphylococcus pasteuri SP1, a genome-scale metabolic model of Staphylococcus pasteuri SP1: 5 reactions and 5 genes.

1. beta-fructofuranosidase, EC 3.2.1.26
   H2O + Sucrose 6-phosphate → D-Fructose + D-Glucose 6-phosphate  (cytosol)

2. 3 phospho D glyceroyl phosphate alpha D glucose 1 phosphate 6 phosphotransferase
   3-Phospho-D-glyceroyl phosphate + D-Glucose 1-phosphate ⇌ 3-Phospho-D-glycerate + Alpha-D-Glucose 1,6-bisphosphate  (cytosol)
   Genes: g.208650.CDS.538

3. Alpha-Glucosidase, EC 3.2.1.20
   H2O + Maltose → 2 D-glucose  (cytosol)
   Genes: g.208650.CDS.185

4. maltose O-acetyltransferase, EC 2.3.1.79
   Acetyl-CoA + Maltose ⇌ Acetyl-maltose + CoA  (cytosol)
   Genes: g.208650.CDS.1698 or g.208650.CDS.1128

5. trehalose-6-phosphate hydrolase, EC 3.2.1.122, 3.2.1.93
   H2O + alpha,alpha-Trehalose 6-phosphate → D-Glucose 6-phosphate + D-glucose  (cytosol)
   Genes: g.208650.CDS.1384

Subsystem: Starch and sucrose metabolism